One subsystem of 1496.6004.PATRIC.KEGGprot.bhi (csbl/cdifficile_diet_interactions), a genome-scale metabolic model of an organism or community that the file does not name: 6 reactions and 3 genes.
The model file names no subsystems; reactions are grouped by the subsystem or pathway that their identifiers have in BiGG, VMH, KEGG or MetaCyc, so a group may be only a fragment of its pathway.
Gene identifiers with a prefix, such as cdf:CD630_22060, appear to be sequence matches in KEGG and can belong to other species.

reaction | equation | compartment | EC | gene rule | PMID
(S)-Methylmalonate semialdehyde:NAD+ oxidoreductase | 3-Oxo-2-methylpropanoate + H2O + NAD <=> Methylmalonate + NADH + 2 H+ | cytosol | 1.2.1.3 | cdf:CD630_22060 | -
Isovaleryl-Coa Dehydrogenase | Isovaleryl-CoA + FAD <=> Dimethylacryloyl-CoA + FADH2 | cytosol | 1.3.8.4, 1.3.99.10, 1.3.99.3 | psyt:DSAG12_01122 | -
3-methyl-2-oxobutanoate dehydrogenase, 4-Methyl-2-oxopentanoate transforming | TPP + 4MOP + H+ <=> 3-Methyl-1-hydroxybutyl-TPP + CO2 | cytosol | 1.2.4.4 | vbs:EGM51_15505 | -
3-methyl-2-oxobutanoate dehydrogenase, 3-Methyl-2-oxopentanoate transforming | TPP + H+ + 3MOP <=> 2-Methyl-1-hydroxybutyl-TPP + CO2 | cytosol | 1.2.4.4 | vbs:EGM51_15505 | -
3-methyl-2-oxobutanoate dehydrogenase, 2-Methyl-1-hydroxypropyl-ThPP transforming | 2-Methyl-1-hydroxypropyl-TPP + Lipoamide <=> TPP + S-(2-Methylpropionyl)-dihydrolipoamide | cytosol | 1.2.4.4 | vbs:EGM51_15505 | -
3-methyl-2-oxobutanoate dehydrogenase | TPP + H+ + 3-Methyl-2-oxobutanoate <=> CO2 + 2-Methyl-1-hydroxypropyl-TPP | cytosol | 1.2.4.4 | vbs:EGM51_15505 | -

Subsystem: Valine, leucine and isoleucine degradation